1655.52 (emmamglass/PATHGENN): Pentose and glucuronate interconversions
Organism: Actinomyces naeslundii
3 reactions and 4 genes.
The model file names no subsystems; reactions are grouped by the subsystem or pathway that their identifiers have in BiGG, VMH, KEGG or MetaCyc, so a group may be only a fragment of its pathway.
The model names genes by KEGG entries, such as ane:AN27039_2755. These are probably homologs, not this organism's own genes.

1. GALU, EC 2.7.7.9
   UTP + Glucose-1-phosphate <-> PPi + UDP-glucose  (cytosol)
   Genes: ane:AN27039_2755 or aos:AXE84_11345

2. Atp:L-Xylulose 1-Phosphotransferase, EC 2.7.1.5
   L-Lyxulose + ATP <-> L-Xylulose 1-phosphate + ADP + H+  (cytosol)
   Genes: ane:AN27039_3050

3. D-Altronate:NAD+ 3-oxidoreductase, EC 1.1.1.58
   D-Altronate + NAD <-> D-Tagaturonate + NADH + H+  (cytosol)
   Genes: sbu:SpiBuddy_3010

Genes: ane:AN27039_2755, aos:AXE84_11345, ane:AN27039_3050, sbu:SpiBuddy_3010